Peroxisome - Halomonas sp. A3H3
KEGG pathway haah04146
Organism: Halomonas sp. A3H3 (Prokaryotes > Bacteria > other Gammaproteobacteria > Halomonas)
Projected from a reference pathway through KEGG orthologs, so not all of it need apply to this organism.
Only part of this genome's gene assignments is listed here.
Class: Cellular Processes > Transport and catabolism

Peroxisomes are essential organelles that play a key role in redox signalling and lipid homeostasis. They contribute to many crucial metabolic processes such as fatty acid oxidation, biosynthesis of ether lipids and free radical detoxification. The biogenesis of peroxisomes starts with the early peroxins PEX3, PEX16 and PEX19 and proceeds via several steps. The import of membrane proteins into peroxisomes needs PEX19 for recognition, targeting and insertion via docking at PEX3. Matrix proteins in the cytosol are recognized by peroxisomal targeting signals (PTS) and transported to the docking complex at the peroxisomal membrane. Peroxisomes' deficiencies lead to severe and often fatal inherited peroxisomal disorders (PD). PDs are usually classified in two groups. The first group is disorders of peroxisome biogenesis which include Zellweger syndrome, and the second group is single peroxisomal enzyme deficiencies.

## Genes
- icd (HALA3H3_30058): isocitrate dehydrogenase [K00031; EC 1.1.1.42]
- yngG (HALA3H3_510089): hydroxymethylglutaryl-CoA lyase [K01640; EC 4.1.3.4]
- HMGCL (HALA3H3_920021): hydroxymethylglutaryl-CoA lyase [K01640; EC 4.1.3.4]
- fadD (HALA3H3_790119): (GenBank) Long-chain-fatty-acid--CoA ligase [K01897; EC 6.2.1.3]
- HALA3H3_840056: Acyl-CoA synthetase/AMP-acid ligase II [K01897; EC 6.2.1.3]
- HALA3H3_890099: AMP-dependent synthetase and ligase [K01897; EC 6.2.1.3]
- katA (HALA3H3_30121): catalase [K03781; EC 1.11.1.6]
- sodA (HALA3H3_940036): superoxide dismutase, Fe-Mn family [K04564; EC 1.15.1.1]
- sodC (HALA3H3_210060): superoxide dismutase, Cu-Zn family [K04565; EC 1.15.1.1]
